Lactobacillus parabuchneri DSM 5707 = NBRC 107865 (Tjmoutinho/Lactobacillus), a genome-scale metabolic model of Lentilactobacillus parabuchneri DSM 5707 = NBRC 107865: subsystems with one or two reactions
The model file names no subsystems; reactions are grouped by the subsystem or pathway that their identifiers have in BiGG, VMH, KEGG or MetaCyc, so a group may be only a fragment of its pathway.

Benzoate degradation
- NADP + (S)-3-Hydroxybutyryl-CoA <-> NADPH + H+ + Acetoacetyl-CoA in the cytosol. (S)-3-Hydroxybutanoyl-CoA:NADP+ oxidoreductase (EC 1.1.1.157), encoded by (1423784_._5_._peg_._2380 or 1423784_._5_._peg_._384 or 1423784_._5_._peg_._532) or (1423784_._5_._peg_._2380 or 1423784_._5_._peg_._384 or 1423784_._5_._peg_._532).
- H+ + 4-Carboxymuconolactone -> CO2 + 3-oxoadipate-enol-lactone in the cytosol. 4-Carboxymuconolactone carboxy-lyase (EC 4.1.1.44), encoded by 1423784_._5_._peg_._771.

Limonene and pinene degradation
- H2O + NAD + trans-2-Methyl-5-isopropylhexa-2,5-dienal <-> NADH + 2 H+ + trans-2-Methyl-5-isopropylhexa-2,5-dienoic acid in the cytosol. trans-2-Methyl-5-isopropylhexa-2,5-dienal dehydrogenase (EC 1.2.1.-), encoded by 1423784_._5_._peg_._1890.
- H2O + NAD + cis-2-Methyl-5-isopropylhexa-2,5-dienal <-> NADH + 2 H+ + cis-2-Methyl-5-isopropylhexa-2,5-dienoic acid in the cytosol. cis-2-Methyl-5-isopropylhexa-2,5-dienal dehydrogenase (EC 1.2.1.-), encoded by 1423784_._5_._peg_._1890.

S-adenosyl-L-methionine cycle I
- S-Ribosylhomocysteine -> Homocysteine + 4-5-dihydroxy-2-3-pentanedione in the cytosol. S-ribosylhomocysteine lyase (EC 4.4.1.21), encoded by 1423784_._5_._peg_._2089.

Methane metabolism
- ATP + D-fructose-6-phosphate <-> ADP + H+ + D-fructose-1,6-bisphosphate in the cytosol. ATP:D-fructose-6-phosphate 1-phosphotransferase (EC 2.7.1.11), encoded by 1423784_._5_._peg_._700 or 1423784_._5_._peg_._732.
- H2O + D-fructose-1,6-bisphosphate -> Phosphate + D-fructose-6-phosphate in the cytosol. D-Fructose-1,6-bisphosphate 1-phosphohydrolase (EC 3.1.3.11), encoded by 1423784_._5_._peg_._964.

homospermidine biosynthesis
- Putrescine + Spermidine <-> 1,3-Propanediamine + Homospermidine in the cytosol. Spermidine:putrescine 4-aminobutyltransferase (propane-1,3-diamine-forming) (EC 2.5.1.44, 2.5.1.45), encoded by 1423784_._5_._peg_._1805.

superpathway of (Kdo)2-lipid A biosynthesis
- D-Arabinose5-phosphate <-> D-Ribulose5-phosphate in the cytosol. D-arabinose-5-phosphate aldose-ketose-isomerase (EC 5.3.1.13), encoded by 1423784_._5_._peg_._1552.

(aminomethyl)phosphonate degradation
- H2O + PPi -> 2 Phosphate + H+ in the cytosol. diphosphate phosphohydrolase (EC 3.6.1.1), encoded by 1423784_._5_._peg_._1153.

Tropane, piperidine and pyridine alkaloid biosynthesis
- 2 Putrescine <-> NH3 + Homospermidine in the cytosol. Putrescine:putrescine 4-aminobutyltransferase (ammonia-forming) (EC 2.5.1.44), encoded by 1423784_._5_._peg_._1805.

beta-Alanine metabolism
- H2O + N-Acetyl-beta-alanine <-> Acetate + beta-Alanine in the cytosol. N-Acetyl-beta-alanine amidohydrolase (EC 3.5.1.21), encoded by 1423784_._5_._peg_._2378.
- beta-Alanyl-CoA <-> NH3 + Acrylyl-CoA in the cytosol. beta-alanyl-CoA ammonia-lyase (acryloyl-CoA-forming) (EC 4.3.1.6), encoded by 1423784_._5_._peg_._912.

Phosphonate and phosphinate metabolism
- CTP + Ciliatine <-> PPi + H+ + CMPciliatine in the cytosol. CTP:ethanolamine-phosphate cytidylyltransferase (EC 2.7.7.14), encoded by 1423784_._5_._peg_._641.
- Pyruvate + Ciliatine <-> L-Alanine + Phosphonoacetaldehyde in the cytosol. (2-Aminoethyl)phosphonate:pyruvate aminotransferase (EC 2.6.1.37), encoded by 1423784_._5_._peg_._1048.

Ascorbate and aldarate metabolism
- D-Mucic acid -> H2O + 5-Dehydro-4-deoxy-D-glucarate in the cytosol. galactarate hydro-lyase (5-dehydro-4-deoxy-D-glucarate-forming) (EC 4.2.1.42), encoded by 1423784_._5_._peg_._1800.
- Phosphate + H+ + GDP-L-galactose <-> GDP + L-Galactose 1-phosphate in the cytosol. rxn07493 (EC 2.7.7.-, 2.7.7.69), encoded by 1423784_._5_._peg_._27.

Taurine and hypotaurine metabolism
- ATP + Acetate <-> ADP + Acetylphosphate in the cytosol. ATP:acetate phosphotransferase (EC 2.7.2.1, 2.7.2.15), encoded by 1423784_._5_._peg_._121 or 1423784_._5_._peg_._1978.
- Phosphate + Acetyl-CoA <-> CoA + Acetylphosphate in the cytosol. acetyl-CoA:phosphate acetyltransferase (EC 2.3.1.8), encoded by 1423784_._5_._peg_._1908.

2-deoxy-D-glucose 6-phosphate degradation
- NAD + 2-Deoxy-D-gluconate <-> NADH + H+ + 3-Dehydro-2-deoxy-D-gluconate in the cytosol. 2-deoxy-D-gluconate 3-dehydrogenase (EC 1.1.1.125), encoded by 1423784_._5_._peg_._1036 or 1423784_._5_._peg_._1553 or 1423784_._5_._peg_._391.

Inositol phosphate metabolism
- H2O + Inositol 1-phosphate -> Phosphate + L-Inositol in the cytosol. 1D-myo-Inositol 1-phosphate phosphohydrolase (EC 3.1.3.25), encoded by 1423784_._5_._peg_._933.
- H2O + Inositol 4-phosphate -> Phosphate + L-Inositol in the cytosol. 1D-myo-Inositol 4-phosphate phosphohydrolase (EC 3.1.3.25), encoded by 1423784_._5_._peg_._933.

pyruvate fermentation to opines
- H2O + NAD + beta-Alanopine <-> NADH + Pyruvate + H+ + beta-Alanine in the cytosol. N-(D-1-carboxyethyl)-beta-alanine:NAD+ oxidoreductase (beta-alanine-forming) (EC 1.5.1.26), encoded by 1423784_._5_._peg_._24.

L-proline biosynthesis II (from arginine)
- H2O + 2 H+ + Citrulline <-> CO2 + NH3 + Ornithine in the cytosol. L-Citrulline N5-carbamoyldihydrolase (EC 3.5.1.20), encoded by 1423784_._5_._peg_._2030 or 1423784_._5_._peg_._410.

poly(ribitol phosphate) wall teichoic acid biosynthesis I (B. subtilis)
- UDP-N-acetyl-D-mannosamine + Undecaprenyl diphospho N-acetyl-glucosamine <-> UDP + N-Acetyl-beta-D-mannosaminyl-1,4-N-acetyl-D- glucosaminyldiphosphoundecaprenol in the cytosol. UDP-N-acetyl-D-mannosamine:N-acetyl-beta-D-glucosaminyldiphosphoundecaprenol beta-1,4-N-acetylmannosaminyltransferase (EC 2.4.1.187), encoded by 1423784_._5_._peg_._1185.

Steroid biosynthesis
- S-Adenosyl-L-methionine + Cycloartenol <-> S-Adenosyl-homocysteine + H+ + 24-Methylenecycloartanol in the cytosol. rxn07312 (EC 2.1.1.41), encoded by 1423784_._5_._peg_._25.
- S-Adenosyl-L-methionine + Zymosterol <-> S-Adenosyl-homocysteine + H+ + Fecosterol in the cytosol. S-Adenosyl-L-methionine:zymosterol C-methyltransferase (EC 2.1.1.41), encoded by 1423784_._5_._peg_._25.

fructan biosynthesis
- 2 Sucrose <-> D-Glucose + 1F-beta-D-Fructosylsucrose in the cytosol. sucrose:sucrose 1'-beta-D-fructosyltransferase (EC 2.4.1.99), encoded by 1423784_._5_._peg_._1186 or 1423784_._5_._peg_._868.

glycerol degradation I
- Glycerol [cytosol] <-> Glycerol [extracellular]. glycerol transport in/out via diffusion reversible, encoded by 1423784_._5_._peg_._1807.

citrate lyase activation
- ATP + Dephospho-CoA <-> Adenine + 2'-(5''-triphosphoribosyl)-3'-dephospho-CoA in the cytosol. ATP:3'-dephospho-CoA 5-triphosphoribosyltransferase (EC 2.4.2.52, 2.7.8.25), encoded by 1423784_._5_._peg_._215.

Sphingolipid metabolism
- Neu5Ac + Cerebroside <-> H2O + GM4 in the cytosol. Acylneuraminyl hydrolase (EC 3.2.1.18), encoded by 1423784_._5_._peg_._314.

Clavulanic acid biosynthesis
- L-Arginine + Glyceraldehyde3-phosphate <-> Phosphate + H+ + L-N2-(2-Carboxyethyl)arginine in the cytosol. rxn03762 (EC 2.5.1.66), encoded by 1423784_._5_._peg_._1335 or 1423784_._5_._peg_._205.

Aminobenzoate degradation
- H2O + Benzamide -> NH3 + Benzoate in the cytosol. Acylamide aminohydrolase (EC 3.5.1.4), encoded by 1423784_._5_._peg_._619.

acetyl-CoA fermentation to butanoate II
- NADP + 3-Hydroxybutanoyl-CoA <-> NADPH + 2 H+ + Acetoacetyl-CoA in the cytosol. (S)-3-Hydroxybutanoyl-CoA:NADP+ oxidoreductase (EC 1.1.1.157, 1.1.1.36), encoded by 1423784_._5_._peg_._2380 or 1423784_._5_._peg_._384 or 1423784_._5_._peg_._532.

Synthesis and degradation of ketone bodies
- H2O + Acetyl-CoA + Acetoacetyl-CoA -> CoA + H+ + HMG-CoA in the cytosol. acetyl-CoA:acetoacetyl-CoA C-acetyltransferase (thioester-hydrolysing, carboxymethyl-forming) (EC 2.3.3.10, 4.1.3.5), encoded by 1423784_._5_._peg_._112.

1,3-propanediol biosynthesis (engineered)
- D-Glucose [extracellular] + H+ [extracellular] <-> D-Glucose [cytosol] + H+ [cytosol]. D-glucose transport in via proton symport, encoded by 1423784_._5_._peg_._1522.

Arachidonic acid metabolism
- 2 GSH + 15(S)-HPETE <-> H2O + Oxidized glutathione + 15(S)-HETE in the cytosol. Glutathione: 15-HPETE oxidoreductase (EC 1.11.1.9), encoded by 1423784_._5_._peg_._1427.
- 2 GSH + 5(S)-HPETE <-> H2O + Oxidized glutathione + 5-HETE in the cytosol. Glutathione: 5-HPETE oxidoreductase (EC 1.11.1.9), encoded by 1423784_._5_._peg_._1427.

Lipoic acid metabolism
- ATP + Lipoate <-> PPi + Lipoyl-AMP in the cytosol. ATP:lipoate adenylyltransferase (EC 2.7.7.63), encoded by 1423784_._5_._peg_._1039 or 1423784_._5_._peg_._1431 or 1423784_._5_._peg_._1545 or 1423784_._5_._peg_._1645 or 1423784_._5_._peg_._1674 or 1423784_._5_._peg_._489 or 1423784_._5_._peg_._491.

succinoglycan biosynthesis
- UDP-galactose + Undecaprenylphosphate <-> UMP + alpha-D-Galactosyl-diphosphoundecaprenol in the cytosol. UDP galactose:undecaprenyl-phosphate galactose phosphotransferase (EC 2.7.8.6), encoded by 1423784_._5_._peg_._2313.

Selenocompound metabolism
- H+ + Selenophosphate + L-Seryl-tRNA(Sec) <-> Phosphate + L-Selenocysteinyl-tRNA(Sec) in the cytosol. selenophosphate:L-seryl-tRNASec selenium transferase (EC 2.9.1.1), encoded by 1423784_._5_._peg_._1913.

Polycyclic aromatic hydrocarbon degradation
- H2O + NAD + 1-Hydroxy-2-naphthaldehyde <-> NADH + 2 H+ + 1-Hydroxy-2-naphthoate in the cytosol. rxn03921 (EC 1.2.1.-), encoded by 1423784_._5_._peg_._1890.
- H2O + NAD + o-Formylbenzoic acid <-> NADH + 2 H+ + Phthalate in the cytosol. 2-formylbenzoate:NAD+ oxidoreductase (EC 1.2.1.78), encoded by 1423784_._5_._peg_._1890.

Chloroalkane and chloroalkene degradation
- NAD + trans-3-Chloro-2-propene-1-ol <-> NADH + H+ + 3-Chloroallyl aldehyde in the cytosol. trans-3-Chloro-2-propene-1-ol:NAD+ oxidoreductase (EC 1.1.1.1), encoded by 1423784_._5_._peg_._1629 or 1423784_._5_._peg_._1924 or 1423784_._5_._peg_._262 or 1423784_._5_._peg_._634 or 1423784_._5_._peg_._785.
- NAD + cis-3-Chloro-2-propene-1-ol <-> NADH + H+ + cis-3-Chloroallyl aldehyde in the cytosol. cis-3-Chloro-2-propene-1-ol:NAD+ oxidoreductase (EC 1.1.1.1), encoded by 1423784_._5_._peg_._1629 or 1423784_._5_._peg_._1924 or 1423784_._5_._peg_._262 or 1423784_._5_._peg_._634 or 1423784_._5_._peg_._785.

Flavone and flavonol biosynthesis
- S-Adenosyl-L-methionine + Apigenin <-> S-Adenosyl-homocysteine + H+ + Acacetin in the cytosol. S-Adenosyl-L-methionine:5,7,4'-trihydroxyflavone 4'-O-methyltransferase (EC 2.1.1.75), encoded by 1423784_._5_._peg_._778.

Carbon fixation in photosynthetic organisms
- H2O + Sedoheptulose 1,7-bisphosphate -> Phosphate + Sedoheptulose7-phosphate in the cytosol. Sedoheptulose 1,7-bisphosphate 1-phosphohydrolase (EC 3.1.3.11, 3.1.3.37), encoded by 1423784_._5_._peg_._964.
- Phosphate + D-fructose-6-phosphate -> H2O + Acetylphosphate + D-Erythrose4-phosphate in the cytosol. D-fructose-6-phosphate D-erythrose-4-phosphate-lyase (adding phosphate; acetyl-phosphate-forming) (EC 4.1.2.22), encoded by 1423784_._5_._peg_._1640 or 1423784_._5_._peg_._1894.

rubber biosynthesis
- Isopentenyldiphosphate + Farnesyldiphosphate -> PPi + H+ + trans,trans,cis-Geranylgeranyl diphosphate in the cytosol. Farnesyl diphosphate:Isopentenyl diphosphate farnesyl cistransferase (EC 2.5.1.-), encoded by 1423784_._5_._peg_._98.

Nitrogen metabolism
- H2O + NADP + Nitrite <-> NADPH + H+ + Nitrate in the cytosol. nitrite:NADP+ oxidoreductase (EC 1.7.1.2, 1.7.1.3), encoded by 1423784_._5_._peg_._401.

sophoraflavanone G biosynthesis
- DMAPP + Leachianone G <-> PPi + H+ + Sophoraflavanone G in the cytosol. dimethylallyl-diphosphate:leachianone-G 2''-dimethylallyltransferase (EC 2.5.1.71), encoded by 1423784_._5_._peg_._2157.

heterolactic fermentation
- NAD + 6-Phospho-D-gluconate <-> NADH + CO2 + D-Ribulose5-phosphate in the cytosol. rxn11040 (EC 1.1.1.343, 1.1.1.44), encoded by 1423784_._5_._peg_._1616 or 1423784_._5_._peg_._2186.

ATP biosynthesis
- ADP [cytosol] + Phosphate [cytosol] + 4 H+ [extracellular] <-> H2O [cytosol] + ATP [cytosol] + 3 H+ [cytosol]. F(1)-ATPase (EC 3.6.3.14, 7.1.2.2), encoded by 1423784_._5_._peg_._207 and 1423784_._5_._peg_._208 and 1423784_._5_._peg_._209 and 1423784_._5_._peg_._210.

D-Alanine metabolism
- L-Alanine <-> D-Alanine in the cytosol. alanine racemase (EC 5.1.1.1), encoded by 1423784_._5_._peg_._1326 or 1423784_._5_._peg_._675.
- ATP + 2 D-Alanine -> ADP + Phosphate + H+ + Ala-Ala in the cytosol. D-AlanineD-Alanine ligase (ADP-forming) (EC 6.3.2.4), no gene assigned.

Citrate cycle (TCA cycle)
- L-Malate <-> H2O + Fumarate in the cytosol. (S)-malate hydro-lyase (fumarate-forming) (EC 4.2.1.2), encoded by 1423784_._5_._peg_._552.
- H2O + Acetyl-CoA + Oxaloacetate -> CoA + H+ + Citrate in the cytosol. acetyl-CoA:oxaloacetate C-acetyltransferase (thioester-hydrolysing) (EC 2.3.3.1, 2.3.3.16, 2.3.3.3), encoded by 1423784_._5_._peg_._544.

Lipopolysaccharide biosynthesis
- CTP + KDO -> PPi + H+ + CMP-KDO in the cytosol. CTP:3-deoxy-D-manno-octulosonate cytidylyltransferase (EC 2.7.7.38), encoded by 1423784_._5_._peg_._97.

superpathway of methylglyoxal degradation
- D-Lactate + Ubiquinone-8 -> Pyruvate + Ubiquinol-8 in the cytosol. D-lactate dehydrogenase (EC 1.1.-.-, 1.1.2.4, 1.1.5.-), encoded by 1423784_._5_._peg_._105 or 1423784_._5_._peg_._1437.

dibenzothiophene desulfurization
- H2O + 2'-Hydroxybiphenyl-2-sulfinate <-> Sulfite + 2-Biphenylol in the cytosol. 2'-hydroxybiphenyl-2-sulfinate sulfohydrolase (EC 3.13.1.3), encoded by 1423784_._5_._peg_._820.

Toluene degradation
- NAD + (Hydroxymethylphenyl)succinyl-CoA <-> NADH + H+ + Benzoylsuccinyl-CoA in the cytosol. (3S)-3-Hydroxyacyl-CoA:NAD+ oxidoreductase (EC 1.1.1.35), encoded by 1423784_._5_._peg_._2380 or 1423784_._5_._peg_._384 or 1423784_._5_._peg_._532.

Carotenoid biosynthesis
- Violaxanthin <-> Neoxanthin in the cytosol. violaxanthin-neoxanthin isomerase (epoxide-opening) (EC 5.3.99.9), encoded by 1423784_._5_._peg_._1202 or 1423784_._5_._peg_._879.
- 9'-cis-Neoxanthin <-> 9-cis-Violaxanthin in the cytosol. violaxanthin-neoxanthin isomerase (epoxide-opening) (EC 5.3.99.9), encoded by 1423784_._5_._peg_._1202 or 1423784_._5_._peg_._879.

Cyanoamino acid metabolism
- (Z)-Phenylacetaldehyde oxime <-> H2O + Benzyl cyanide in the cytosol. (Z)-phenylacetaldehyde-oxime hydro-lyase (EC 4.99.1.7), encoded by 1423784_._5_._peg_._1326.

Metabolism of xenobiotics by cytochrome P450
- NADH + H+ + Chloral hydrate <-> H2O + NAD + Trichloroethanol in the cytosol. Trichloroethanol:NAD+ oxidoreductase (EC 1.1.1.1), encoded by 1423784_._5_._peg_._1629 or 1423784_._5_._peg_._1924 or 1423784_._5_._peg_._262 or 1423784_._5_._peg_._634 or 1423784_._5_._peg_._785.

Glycosphingolipid biosynthesis - ganglio series
- CMP-N-acetylneuraminate + GM3 <-> CMP + H+ + GD3 in the cytosol. CMP-N-acetylneuraminate:alpha-N-acetylneuraminyl-2,3-beta-D-galactoside alpha-2,8-N-acetylneuraminyltransferase (EC 2.4.99.8), encoded by 1423784_._5_._peg_._1113.

L-methionine salvage from L-homocysteine
- Homocysteine + S-Methyl-L-methionine <-> 2 L-Methionine + H+ in the cytosol. S-methylmethionine homocysteine transmethylase (EC 2.1.1.10), encoded by 1423784_._5_._peg_._525.

Zeatin biosynthesis
- ATP + DMAPP <-> PPi + H+ + Isopentenyl-ATP in the cytosol. 2-Isopentenyl-diphosphate:ATP delta2-isopentenyltransferase (EC 2.5.1.-, 2.5.1.112), encoded by 1423784_._5_._peg_._1161.
- ADP + DMAPP <-> PPi + H+ + Isopentenyl-ADP in the cytosol. 2-Isopentenyl-diphosphate:ADP delta2-isopentenyltransferase (EC 2.5.1.-, 2.5.1.112), encoded by 1423784_._5_._peg_._1161.

L-lysine biosynthesis V
- NADPH + H+ + N2-Acetyl-L-aminoadipyl-delta-phosphate -> NADP + Phosphate + N2-Acetyl-L-aminoadipate semialdehyde in the cytosol. rxn04658 (EC 1.2.1.-), encoded by 1423784_._5_._peg_._1890.

Sesquiterpenoid and triterpenoid biosynthesis
- Farnesyldiphosphate <-> PPi + H+ + alpha-Farnesene in the cytosol. (2E,6E)-farnesyl-diphosphate lyase [(3E,6E)-alpha-farnesene-forming] (EC 4.2.3.46), encoded by 1423784_._5_._peg_._1699.

Drug metabolism - other enzymes
- PRPP + 5-FU <-> PPi + 5-Fluorouridine monophosphate in the cytosol. 5-fluorouridine monophosphate:diphosphate phospho-alpha-D-ribosyl-transferase (EC 2.4.2.10), encoded by 1423784_._5_._peg_._1755.
- H2O + H+ + 5'-Deoxy-5-fluorocytidine <-> NH3 + Doxifluridine in the cytosol. 5'-deoxy-5-fluorocytidine aminohydrolase (EC 3.5.4.5), encoded by 1423784_._5_._peg_._1110.

Styrene degradation
- H2O + Acrylamide -> NH3 + Acrylate in the cytosol. AMID5 (EC 3.5.1.4), encoded by 1423784_._5_._peg_._619.

C5-Branched dibasic acid metabolism
- CO2 + 2-Oxobutyrate <-> H+ + Methyloxaloacetate in the cytosol. methyloxaloacetate carboxy-lyase (2-oxobutanoate-forming) (EC 4.1.1.3), encoded by 1423784_._5_._peg_._7.
- L-Citramalyl-CoA <-> H2O + Itaconyl-CoA in the cytosol. (3S)-citramalyl-CoA hydro-lyase (itaconyl-CoA-forming) (EC 4.2.1.56), encoded by 1423784_._5_._peg_._2172.

Tyrosine metabolism
- O2 + 2 p-hydroxyphenylpyruvate <-> 2 CO2 + 2 4-Hydroxyphenylacetate in the cytosol. 4-Hydroxyphenylpyruvate:oxygen oxidoreductase (decarboxylating) (EC 1.2.3.13), encoded by 1423784_._5_._peg_._2056 or 1423784_._5_._peg_._236.
- NAD + 3,4-Dihydroxyphenylethyleneglycol <-> NADH + H+ + 3,4-Dihydroxymandelaldehyde in the cytosol. 3,4-Dihydroxyphenylethyleneglycol:NAD+ oxidoreductase (EC 1.1.1.1), encoded by 1423784_._5_._peg_._1629 or 1423784_._5_._peg_._1924 or 1423784_._5_._peg_._262 or 1423784_._5_._peg_._634 or 1423784_._5_._peg_._785.

sedoheptulose bisphosphate bypass
- ATP + Sedoheptulose7-phosphate <-> ADP + H+ + Sedoheptulose 1,7-bisphosphate in the cytosol. ATP:Sedoheptulose 7-phosphate 1-phosphotransferase (EC 2.7.1.11), encoded by 1423784_._5_._peg_._700 or 1423784_._5_._peg_._732.

pentose phosphate pathway (oxidative branch) I
- NADP + D-glucose-6-phosphate <-> NADPH + H+ + 6-phospho-D-glucono-1-5-lactone in the cytosol. D-glucose-6-phosphate:NADP+ 1-oxidoreductase (EC 1.1.1.363, 1.1.1.49), encoded by 1423784_._5_._peg_._1617.

superpathway of pentose and pentitol degradation
- D-Arabinonate <-> H2O + 2-Dehydro-3-deoxy-D-xylonate in the cytosol. D-Arabinonate hydro-lyase (EC 4.2.1.5), encoded by 1423784_._5_._peg_._1307 or 1423784_._5_._peg_._869.

glycine betaine biosynthesis IV (from glycine)
- S-Adenosyl-homocysteine + H+ + BET -> S-Adenosyl-L-methionine + Dimethylglycine in the cytosol. S-adenosyl-L-methionine:N,N-dimethylglycine N-methyltransferase (EC 2.1.1.-, 2.1.1.157, 2.1.1.161), no gene assigned.
- S-Adenosyl-homocysteine + H+ + Dimethylglycine -> S-Adenosyl-L-methionine + Sarcosine in the cytosol. S-adenosyl-L-methionine:sarcosine N-methyltransferase (EC 2.1.1.-, 2.1.1.156, 2.1.1.157), no gene assigned.

enterobacterial common antigen biosynthesis
- UDP-N-acetylglucosamine + Undecaprenylphosphate -> UMP + Undecaprenyl diphospho N-acetyl-glucosamine in the cytosol. UDP-N-acetyl-D-glucosamine:undecaprenyl-phosphate N-acetyl-D-glucosamine phosphotransferase (EC 2.7.8.33), no gene assigned.

L-leucine degradation I
- NAD + CoA + 4MOP -> NADH + CO2 + Isovaleryl-CoA in the cytosol. 4-methyl-2-oxopentanoate:NAD+ oxidoreductase (CoA-mehtylpropanoylating) (EC 1.2.1.25), no gene assigned.

L-isoleucine degradation I
- NAD + CoA + 3MOP -> NADH + CO2 + 2-Methylbutyryl-CoA in the cytosol. (S)-3-methyl-2-oxopentanoate:NAD+ 2-oxidoreductase (CoA-methylbutanoylating) (EC 1.2.1.-, 1.2.1.25), no gene assigned.